PlantCoreMetabolism v1.3.0 (lisa-schoenherr/BHAC_C3_C4_model): isoleucinebiosynthesisIV
Organism: an organism or community that the file does not name
5 reactions.

1. ACETOOHBUTSYN-RXN:Acetolactate synthase, EC 2.2.1.6
   H+ + Pyruvate + 2-OXOBUTANOATE → 2-ACETO-2-HYDROXY-BUTYRATE + CARBON-DIOXIDE  (plastid)

2. ACETOOHBUTREDUCTOISOM-RXN:Ketol-acid reductoisomerase, EC 1.1.1.86
   H+ + 2-ACETO-2-HYDROXY-BUTYRATE + NADPH → NADP + 1-KETO-2-METHYLVALERATE  (plastid)

3. DIHYDROXYMETVALDEHYDRAT-RXN:Dihydroxy-acid dehydratase, EC 4.2.1.9
   1-KETO-2-METHYLVALERATE → H2O + 2-KETO-3-METHYL-VALERATE  (plastid)

4. BRANCHED-CHAINAMINOTRANSFERILEU-RXN:Branched-chain amino acid aminotransferase, EC 2.6.1.42
   L-Isoleucine + 2-KETOGLUTARATE ⇌ L-Glutamate + 2-KETO-3-METHYL-VALERATE  (plastid)

5. BRANCHED-CHAINAMINOTRANSFERILEU-RXN:Branched-chain amino acid aminotransferase, EC 2.6.1.42
   2-KETOGLUTARATE + L-Isoleucine ⇌ L-Glutamate + 2-KETO-3-METHYL-VALERATE  (mitochondrion)